One subsystem of Path2Models BMID000000140429, a genome-scale metabolic model of Streptococcus pneumoniae (strain Hungary19A-6): 6 reactions and 13 genes.
The model assigns no subsystems; reactions are grouped by the KEGG pathway of their KEGG reaction, so a group may be only a fragment of its pathway. Arrows are two-way because the pipeline did not curate directions.

- H(+) + malonyl-CoA(5-) + ADP + phosphate ⇌ acetyl-CoA(4-) + ATP + bicarbonate in the intracellular. Acetyl-CoA:carbon-dioxide ligase (ADP-forming) (EC 6.4.1.2), encoded by SPH_0532 or SPH_0534 or SPH_0535 or SPH_0536.
- ATP + propionate ⇌ propanoyl phosphate + ADP in the intracellular. ATP:propanoate phosphotransferase (EC 2.7.2.1, 2.7.2.15), encoded by SPH_2197.
- CoA + propanoyl phosphate ⇌ propionyl-CoA(4-) + phosphate in the intracellular. propanoyl-CoA:phosphate propanoyltransferase (EC 2.3.1.8, 2.3.1.n10), encoded by SPH_1191.
- formate + propionyl-CoA(4-) ⇌ CoA + 2-oxobutanoate in the intracellular. propanoyl-CoA:formate C-propanoyltransferase (EC 2.3.1.54), encoded by SPH_0369 or SPH_0569.
- H(+) + NADH(2-) + 2-oxobutanoate ⇌ 2-hydroxybutyrate + NAD(+) in the intracellular. 2-Hydroxybutyrate:NAD+ oxidoreductase (EC 1.1.1.27), encoded by SPH_1335.
- H(+) + NADH(2-) + propanal ⇌ propan-1-ol + NAD(+) in the intracellular. Propane-1,3-diol:NAD+ 1-oxidoreductase (EC 1.1.1.1, 1.1.1.202), encoded by MetaCyc_GHY0_1938_MONOMER or MetaCyc_GHY0_2174_MONOMER or MetaCyc_GHY0_394_MONOMER or MetaCyc_GHY0_2143_MONOMER.

Genes: SPH_0532, SPH_0534, SPH_0535, SPH_0536, SPH_1191, SPH_0369, SPH_0569, SPH_2197, SPH_1335, MetaCyc_GHY0_1938_MONOMER, MetaCyc_GHY0_2174_MONOMER, MetaCyc_GHY0_394_MONOMER, MetaCyc_GHY0_2143_MONOMER

Subsystem: Propanoate metabolism